One subsystem of . (ModelSEED/MicrobiomeNotebooks), a genome-scale metabolic model of Clostridium sporogenes ATCC 15579: 5 reactions and 8 genes.
The model file names no subsystems; reactions are grouped by the subsystem or pathway that their identifiers have in BiGG, VMH, KEGG or MetaCyc, so a group may be only a fragment of its pathway.

reaction | equation | compartment | EC | gene rule | PMID
glycerol:NAD+ 2-oxidoreductase | NAD + Glycerol <=> NADH + H+ + Glycerone | cytosol | 1.1.1.6 | IBJDOL_05200 or IBJDOL_10345 | -
ATP:glycerone phosphotransferase | ATP + Glycerone => ADP + H+ + Glycerone-phosphate | cytosol | 2.7.1.29 | IBJDOL_05195 | -
ATP:glycerol 3-phosphotransferase | ATP + Glycerol => ADP + H+ + Glycerol-3-phosphate | cytosol | 2.7.1.30 | IBJDOL_13940 | -
Glycerol:NAD+ oxidoreductase | NAD + Glycerol <=> NADH + H+ + D-Glyceraldehyde | cytosol | 1.1.1.-, 1.1.1.1, 1.1.1.21 | IBJDOL_01910 or IBJDOL_07765 or IBJDOL_10910 | -
D-Glyceraldehyde:NAD+ oxidoreductase | H2O + NAD + D-Glyceraldehyde => NADH + 2 H+ + Glycerate | cytosol | 1.2.1.3 | IBJDOL_05915 | -

Genes: IBJDOL_05200, IBJDOL_10345, IBJDOL_13940, IBJDOL_01910, IBJDOL_07765, IBJDOL_10910, IBJDOL_05195, IBJDOL_05915

Subsystem: Glycerolipid metabolism